Transport, periplasmatic in Pseudomonas fluorescens SBW25 (part 2 of 2)
Subsystem of AGORA2 Pseudomonas fluorescens SBW25, a genome-scale metabolic model of Pseudomonas fluorescens SBW25, version 2.01. It holds 395 reactions.
Reactions are grouped by the subsystem they have in other AGORA2 strains.

- Glycylphenylalanine [extracellular] <-> Glycylphenylalanine [periplasm]. Glycylphenylalanine diffusion extracellular to periplasm, no gene assigned.
- ATP [cytoplasm] + Glycylphenylalanine [periplasm] + H2O [cytoplasm] -> ADP [cytoplasm] + Glycylphenylalanine [cytoplasm] + H+ [cytoplasm] + phosphate [cytoplasm]. Glycyl-L-phenylalanine transport via ABC system, periplasmatic, no gene assigned.
- Glycylproline [extracellular] <-> Glycylproline [periplasm]. Glycylproline diffusion extracellular to periplasm, no gene assigned.
- ATP [cytoplasm] + Glycylproline [periplasm] + H2O [cytoplasm] -> ADP [cytoplasm] + Glycylproline [cytoplasm] + H+ [cytoplasm] + phosphate [cytoplasm]. Glycyl-L-proline transport via ABC system, periplasmatic, no gene assigned.
- Glycyl-L-tyrosine [extracellular] <-> Glycyl-L-tyrosine [periplasm]. Glycyl-L-tyrosine diffusion extracellular to periplasm, no gene assigned.
- ATP [cytoplasm] + Glycyl-L-tyrosine [periplasm] + H2O [cytoplasm] -> ADP [cytoplasm] + Glycyl-L-tyrosine [cytoplasm] + H+ [cytoplasm] + phosphate [cytoplasm]. Glycyl-L-tyrosine transport via ABC system, periplasmatic, no gene assigned.
- Glycine [extracellular] <-> Glycine [periplasm]. Glycine diffusion extracellular to periplasm, no gene assigned.
- Glycine [periplasm] + H+ [periplasm] <-> Glycine [cytoplasm] + H+ [cytoplasm]. Glycine Reversible Transport via Proton Symport, periplasmatic, no gene assigned.
- H2O [extracellular] <-> H2O [periplasm]. Water diffusion extracellular to periplasm, no gene assigned.
- H2O [periplasm] <-> H2O [cytoplasm]. H2O Transport via Diffusion, periplasmatic, no gene assigned.
- Hydrogen sulfide [extracellular] <-> Hydrogen sulfide [periplasm]. Hydrogen sulfide diffusion extracellular to periplasm, no gene assigned.
- Hydrogen sulfide [periplasm] <-> Hydrogen sulfide [cytoplasm]. h2s transport (diffusion), periplasmatic, no gene assigned.
- Malonate [extracellular] <-> Malonate [periplasm]. Malonate diffusion extracellular to periplasm, no gene assigned.
- Malonate [periplasm] + Sodium [periplasm] <-> Malonate [cytoplasm] + Sodium [cytoplasm]. Transport of malonate [extraorganism-cytosol](secondary symport), periplasmatic, no gene assigned.
- Hexadecanoate (n-C16:0) [extracellular] <-> Hexadecanoate (n-C16:0) [periplasm]. Hexadecanoate (n-C16:0) diffusion extracellular to periplasm, no gene assigned.
- H+ [periplasm] + Hexadecanoate (n-C16:0) [periplasm] -> H+ [cytoplasm] + Hexadecanoate (n-C16:0) [cytoplasm]. Hexadecanoate transport via proton symport, periplasmatic, no gene assigned.
- hexanesulfonate [extracellular] <-> hexanesulfonate [periplasm]. hexanesulfonate diffusion extracellular to periplasm, no gene assigned.
- ATP [cytoplasm] + H2O [cytoplasm] + hexanesulfonate [periplasm] -> ADP [cytoplasm] + H+ [cytoplasm] + hexanesulfonate [cytoplasm] + phosphate [cytoplasm]. hexanesulfonate transport via ABC system, periplasmatic, no gene assigned.
- ATP [cytoplasm] + H2O [cytoplasm] + Hg2+ [cytoplasm] -> ADP [cytoplasm] + H+ [cytoplasm] + Hg2+ [periplasm] + phosphate [cytoplasm]. Mercury (Hg+2) ABC transporter, periplasmatic, no gene assigned.
- Hg2+ [extracellular] <-> Hg2+ [periplasm]. Hg2+ diffusion extracellular to periplasm, no gene assigned.
- L-histidine [extracellular] <-> L-histidine [periplasm]. L-histidine diffusion extracellular to periplasm, no gene assigned.
- L-histidine [cytoplasm] <-> L-histidine [periplasm]. Transport of L-Histidine by Y+ Transporter, periplasmatic, no gene assigned.
- ATP [cytoplasm] + H2O [cytoplasm] + L-histidine [periplasm] -> ADP [cytoplasm] + H+ [cytoplasm] + L-histidine [cytoplasm] + phosphate [cytoplasm]. L-histidine transport via ABC system, periplasmatic (EC 3.6.3.21), no gene assigned.
- H+ [periplasm] + L-histidine [periplasm] -> H+ [cytoplasm] + L-histidine [cytoplasm]. L histidine transport in via proton symport, periplasmatic, no gene assigned.
- Hypoxanthine [extracellular] <-> Hypoxanthine [periplasm]. Hypoxanthine diffusion extracellular to periplasm, no gene assigned.
- Hypoxanthine [periplasm] <-> Hypoxanthine [cytoplasm]. Hypoxanthine Transport, periplasmatic, no gene assigned.
- H+ [extracellular] <-> H+ [periplasm]. proton diffusion extracellular to periplasm, no gene assigned.
- L-isoleucine [extracellular] <-> L-isoleucine [periplasm]. L-isoleucine diffusion extracellular to periplasm, no gene assigned.
- ATP [cytoplasm] + H2O [cytoplasm] + L-isoleucine [periplasm] -> ADP [cytoplasm] + H+ [cytoplasm] + L-isoleucine [cytoplasm] + phosphate [cytoplasm]. L-isoleucine transport via ABC system, periplasmatic, no gene assigned.
- H+ [periplasm] + L-isoleucine [periplasm] <-> H+ [cytoplasm] + L-isoleucine [cytoplasm]. L-isoleucine reversible transport via proton symport, periplasmatic, no gene assigned.
- L-isoleucine [periplasm] + Sodium [periplasm] -> L-isoleucine [cytoplasm] + Sodium [cytoplasm]. Transport of L-Isoleucine  via Sodium Symport, periplasmatic, no gene assigned.
- Indole [extracellular] <-> Indole [periplasm]. Indole diffusion extracellular to periplasm, no gene assigned.
- H+ [periplasm] + Indole [periplasm] <-> H+ [cytoplasm] + Indole [cytoplasm]. Indole transport via proton symport, reversible, periplasmatic, no gene assigned.
- Isethionic acid [extracellular] <-> Isethionic acid [periplasm]. Isethionic acid diffusion extracellular to periplasm, no gene assigned.
- ATP [cytoplasm] + H2O [cytoplasm] + Isethionic acid [periplasm] -> ADP [cytoplasm] + H+ [cytoplasm] + Isethionic acid [cytoplasm] + phosphate [cytoplasm]. isethionate transport via ABC system, periplasmatic, no gene assigned.
- Isoniazid [extracellular] <-> Isoniazid [periplasm]. Isoniazid diffusion extracellular to periplasm, no gene assigned.
- Isoniazid [periplasm] <-> Isoniazid [cytoplasm]. Isoniazid permease, periplasmatic, no gene assigned.
- D-lactate [extracellular] <-> D-lactate [periplasm]. D-lactate diffusion extracellular to periplasm, no gene assigned.
- H+ [periplasm] + D-lactate [periplasm] <-> H+ [cytoplasm] + D-lactate [cytoplasm]. D-Lactate Transport via Proton Symport, periplasmatic, no gene assigned.
- L-lactate [extracellular] <-> L-lactate [periplasm]. L-lactate diffusion extracellular to periplasm, no gene assigned.
- H+ [periplasm] + L-lactate [periplasm] <-> H+ [cytoplasm] + L-lactate [cytoplasm]. L-Lactate Reversible Transport via Proton Symport, periplasmatic, no gene assigned.
- L-cysteate(1-) [extracellular] <-> L-cysteate(1-) [periplasm]. L-cysteate(1-) diffusion extracellular to periplasm, no gene assigned.
- L-cysteate(1-) [periplasm] + ATP [cytoplasm] + H2O [cytoplasm] -> L-cysteate(1-) [cytoplasm] + ADP [cytoplasm] + H+ [cytoplasm] + phosphate [cytoplasm]. L-cysteate transport via ABC system, periplasmatic, no gene assigned.
- L-leucine [extracellular] <-> L-leucine [periplasm]. L-leucine diffusion extracellular to periplasm, no gene assigned.
- ATP [cytoplasm] + H2O [cytoplasm] + L-leucine [periplasm] -> ADP [cytoplasm] + H+ [cytoplasm] + L-leucine [cytoplasm] + phosphate [cytoplasm]. L-leucine transport via ABC system, periplasmatic, no gene assigned.
- H+ [periplasm] + L-leucine [periplasm] <-> H+ [cytoplasm] + L-leucine [cytoplasm]. L-leucine reversible transport via proton symport, periplasmatic, no gene assigned.
- L-leucine [periplasm] + Sodium [periplasm] -> L-leucine [cytoplasm] + Sodium [cytoplasm]. Transport of L-Leucine via Sodium Symport, periplasmatic, no gene assigned.
- L-lysine [extracellular] <-> L-lysine [periplasm]. L-lysine diffusion extracellular to periplasm, no gene assigned.
- H+ [periplasm] + L-lysine [periplasm] <-> H+ [cytoplasm] + L-lysine [cytoplasm]. L-lysine reversible transport via proton symport, periplasmatic, no gene assigned.
- H+ [periplasm] + L-lysine [cytoplasm] -> H+ [cytoplasm] + L-lysine [periplasm]. L-lysine transport out via proton antiport (cytoplasm to extracellular), periplasmatic, no gene assigned.
- Maltohexaose [extracellular] <-> Maltohexaose [periplasm]. Maltohexaose diffusion extracellular to periplasm, no gene assigned.
- ATP [cytoplasm] + H2O [cytoplasm] + Maltohexaose [periplasm] -> ADP [cytoplasm] + H+ [cytoplasm] + Maltohexaose [cytoplasm] + phosphate [cytoplasm]. maltohexaose transport via ABC system, periplasmatic, no gene assigned.
- maltotriose [extracellular] <-> maltotriose [periplasm]. maltotriose diffusion extracellular to periplasm, no gene assigned.
- ATP [cytoplasm] + H2O [cytoplasm] + maltotriose [periplasm] -> ADP [cytoplasm] + H+ [cytoplasm] + maltotriose [cytoplasm] + phosphate [cytoplasm]. Maltotriose transport via ABC system, periplasmatic (EC 3.6.3), no gene assigned.
- Maltose [extracellular] <-> Maltose [periplasm]. Maltose diffusion extracellular to periplasm, no gene assigned.
- ATP [cytoplasm] + H2O [cytoplasm] + Maltose [periplasm] -> ADP [cytoplasm] + H+ [cytoplasm] + Maltose [cytoplasm] + phosphate [cytoplasm]. maltose transport via ABC system, periplasmatic (EC 3.6.3.19), no gene assigned.
- Maltose [periplasm] + Phosphoenolpyruvate [cytoplasm] -> Maltose 6-phosphate [cytoplasm] + Pyruvate [cytoplasm]. maltose transport via PEP:Pyr PTS, periplasmatic, no gene assigned.
- L-malate [extracellular] <-> L-malate [periplasm]. (S)-malate(2-) diffusion extracellular to periplasm, no gene assigned.
- 2 H+ [periplasm] + L-malate [periplasm] -> 2 H+ [cytoplasm] + L-malate [cytoplasm]. Malate transport via proton symport (2 H), periplasmatic, no gene assigned.
- H+ [periplasm] + L-malate [periplasm] <-> H+ [cytoplasm] + L-malate [cytoplasm]. L-malate reversible transport via proton symport, periplasmatic, no gene assigned.
- D-Mannose [extracellular] <-> D-Mannose [periplasm]. D-Mannose diffusion extracellular to periplasm, no gene assigned.
- ATP [cytoplasm] + H2O [cytoplasm] + D-Mannose [periplasm] -> ADP [cytoplasm] + H+ [cytoplasm] + D-Mannose [cytoplasm] + phosphate [cytoplasm]. mannose transport via ABC transporter, periplasmatic, no gene assigned.
- D-Mannose [periplasm] + Phosphoenolpyruvate [cytoplasm] -> D-Mannose 6-phosphate [cytoplasm] + Pyruvate [cytoplasm]. D-mannose transport via PEP:Pyr PTS, periplasmatic, no gene assigned.
- methanol [extracellular] <-> methanol [periplasm]. methanol diffusion extracellular to periplasm, no gene assigned.
- methanol [periplasm] <-> methanol [cytoplasm]. Methanol Diffusion, periplasmatic, no gene assigned.
- L-methionyl-L-alanine [extracellular] <-> L-methionyl-L-alanine [periplasm]. L-methionyl-L-alanine diffusion extracellular to periplasm, no gene assigned.
- ATP [cytoplasm] + H2O [cytoplasm] + L-methionyl-L-alanine [periplasm] -> ADP [cytoplasm] + H+ [cytoplasm] + L-methionyl-L-alanine [cytoplasm] + phosphate [cytoplasm]. L-methionyl-L-alanine transport via ABC system, periplasmatic, no gene assigned.
- L-methionine-R-sulfoxide [extracellular] <-> L-methionine-R-sulfoxide [periplasm]. L-methionine-R-sulfoxide diffusion extracellular to periplasm, no gene assigned.
- ATP [cytoplasm] + H2O [cytoplasm] + L-methionine-R-sulfoxide [periplasm] -> ADP [cytoplasm] + H+ [cytoplasm] + L-methionine-R-sulfoxide [cytoplasm] + phosphate [cytoplasm]. L-methionine R-oxide transport via ABC system, periplasmatic, no gene assigned.
- L-Methionine Sulfoxide [extracellular] <-> L-Methionine Sulfoxide [periplasm]. L-Methionine Sulfoxide diffusion extracellular to periplasm, no gene assigned.
- ATP [cytoplasm] + H2O [cytoplasm] + L-Methionine Sulfoxide [periplasm] -> ADP [cytoplasm] + H+ [cytoplasm] + L-Methionine Sulfoxide [cytoplasm] + phosphate [cytoplasm]. L-methionine S-oxide transport via ABC system, periplasmatic, no gene assigned.
- D-Methionine [extracellular] <-> D-Methionine [periplasm]. D-Methionine diffusion extracellular to periplasm, no gene assigned.
- ATP [cytoplasm] + H2O [cytoplasm] + D-Methionine [periplasm] -> ADP [cytoplasm] + H+ [cytoplasm] + D-Methionine [cytoplasm] + phosphate [cytoplasm]. D-methionine transport via ABC system, periplasmatic, no gene assigned.
- L-methionine [extracellular] <-> L-methionine [periplasm]. L-methionine diffusion extracellular to periplasm, no gene assigned.
- ATP [cytoplasm] + H2O [cytoplasm] + L-methionine [periplasm] -> ADP [cytoplasm] + H+ [cytoplasm] + L-methionine [cytoplasm] + phosphate [cytoplasm]. L-methionine transport via ABC system, periplasmatic, no gene assigned.
- magnesium [extracellular] <-> magnesium [periplasm]. magnesium diffusion extracellular to periplasm, no gene assigned.
- ATP [cytoplasm] + H2O [cytoplasm] + magnesium [periplasm] -> ADP [cytoplasm] + H+ [cytoplasm] + magnesium [cytoplasm] + phosphate [cytoplasm]. magnesium transport via ABC system, periplasmatic, no gene assigned.
- magnesium [cytoplasm] <-> magnesium [periplasm]. magnesium transport in/out via permease (no H+), periplasmatic, no gene assigned.
- Menaquinone 8 [cytoplasm] <-> Menaquinone 8 [periplasm]. Menaquinone Secretion/ Uptake (Menaquinone 8), periplasmatic, no gene assigned.
- Menaquinone 8 [extracellular] <-> Menaquinone 8 [periplasm]. Menaquinone 8 diffusion extracellular to periplasm, no gene assigned.
- Mn2+ [extracellular] <-> Mn2+ [periplasm]. Mn2+ diffusion extracellular to periplasm, no gene assigned.
- H+ [periplasm] + Mn2+ [periplasm] -> H+ [cytoplasm] + Mn2+ [cytoplasm]. manganese transport in via proton symport, periplasmatic, no gene assigned.
- D-Mannitol [extracellular] <-> D-Mannitol [periplasm]. D-Mannitol diffusion extracellular to periplasm, no gene assigned.
- D-Mannitol [periplasm] + Phosphoenolpyruvate [cytoplasm] -> D-Mannitol 1-phosphate [cytoplasm] + Pyruvate [cytoplasm]. mannitol transport via PEP:Pyr PTS, periplasmatic, no gene assigned.
- 3-(n-Morpholino)Propanesulfonic Acid [extracellular] <-> 3-(n-Morpholino)Propanesulfonic Acid [periplasm]. 3-(n-Morpholino)Propanesulfonic Acid diffusion extracellular to periplasm, no gene assigned.
- ATP [cytoplasm] + H2O [cytoplasm] + 3-(n-Morpholino)Propanesulfonic Acid [periplasm] -> ADP [cytoplasm] + H+ [cytoplasm] + 3-(n-Morpholino)Propanesulfonic Acid [cytoplasm] + phosphate [cytoplasm]. MOPS transport via ABC system, periplasmatic, no gene assigned.
- methanesulfonate [extracellular] <-> methanesulfonate [periplasm]. methanesulfonate diffusion extracellular to periplasm, no gene assigned.
- ATP [cytoplasm] + H2O [cytoplasm] + methanesulfonate [periplasm] -> ADP [cytoplasm] + H+ [cytoplasm] + methanesulfonate [cytoplasm] + phosphate [cytoplasm]. methanesulfonate transport via ABC system (periplasm), periplasmatic, no gene assigned.
- Sodium [extracellular] <-> Sodium [periplasm]. Sodium diffusion extracellular to periplasm, no gene assigned.
- H+ [periplasm] + Sodium [cytoplasm] <-> H+ [cytoplasm] + Sodium [periplasm]. Sodium Proton Antiporter (H:Na Is 1:1), periplasmatic, no gene assigned.
- Neoprontosil [extracellular] <-> Neoprontosil [periplasm]. Neoprontosil diffusion extracellular to periplasm, no gene assigned.
- H+ [periplasm] + Neoprontosil [periplasm] <-> H+ [cytoplasm] + Neoprontosil [cytoplasm]. Neoprontosil transport via proton symport, periplasmatic, no gene assigned.
- Ammonium [periplasm] <-> Ammonium [cytoplasm]. Transport of Ammonium ion, periplasmatic, no gene assigned.
- Ammonium [extracellular] <-> Ammonium [periplasm]. Ammonium diffusion extracellular to periplasm, no gene assigned.
- NMN [extracellular] <-> NMN [periplasm]. NMN diffusion extracellular to periplasm, no gene assigned.
- NMN [periplasm] -> NMN [cytoplasm]. NMN permease, periplasmatic, no gene assigned.
- Nitrite [extracellular] <-> Nitrite [periplasm]. Nitrite diffusion extracellular to periplasm, no gene assigned.
- H+ [periplasm] + Nitrite [periplasm] <-> H+ [cytoplasm] + Nitrite [cytoplasm]. nitrite transport in via proton symport, reversible, periplasmatic, no gene assigned.
- Nitrite [cytoplasm] + Nitrate [periplasm] -> Nitrite [periplasm] + Nitrate [cytoplasm]. nitrate transport in via nitrite antiport, periplasmatic, no gene assigned.
- Nitrate [extracellular] <-> Nitrate [periplasm]. Nitrate diffusion extracellular to periplasm, no gene assigned.
- ATP [cytoplasm] + H2O [cytoplasm] + Nitrate [periplasm] -> ADP [cytoplasm] + H+ [cytoplasm] + Nitrate [cytoplasm] + phosphate [cytoplasm]. nitrate transport via ABC system, periplasmatic (EC 3.6.3.26), no gene assigned.
- H+ [periplasm] + Nitrate [periplasm] -> H+ [cytoplasm] + Nitrate [cytoplasm]. nitrate transport in via proton symport, periplasmatic, no gene assigned.
- O2 [periplasm] -> O2 [cytoplasm]. O2 transport in via diffusion, periplasmatic, no gene assigned.
- O2 [extracellular] <-> O2 [periplasm]. O2 diffusion extracellular to periplasm, no gene assigned.
- octadecanoate (n-C18:0) [extracellular] <-> octadecanoate (n-C18:0) [periplasm]. octadecanoate (n-C18:0) diffusion extracellular to periplasm, no gene assigned.
- H+ [periplasm] + octadecanoate (n-C18:0) [periplasm] -> H+ [cytoplasm] + octadecanoate (n-C18:0) [cytoplasm]. Octadecanoate transport via proton symport, periplasmatic, no gene assigned.
- Olsalazine [extracellular] <-> Olsalazine [periplasm]. Olsalazine diffusion extracellular to periplasm, no gene assigned.
- H+ [periplasm] + Olsalazine [periplasm] <-> H+ [cytoplasm] + Olsalazine [cytoplasm]. Olsalazine transport via proton symport, periplasmatic, no gene assigned.
- oxalate(2-) [cytoplasm] -> oxalate(2-) [periplasm]. Oxalate secretion by diffusion, periplasmatic, no gene assigned.
- oxalate(2-) [extracellular] <-> oxalate(2-) [periplasm]. oxalate(2-) diffusion extracellular to periplasm, no gene assigned.
- Lead [extracellular] <-> Lead [periplasm]. Lead diffusion extracellular to periplasm, no gene assigned.
- ATP [cytoplasm] + H2O [cytoplasm] + Lead [cytoplasm] -> ADP [cytoplasm] + H+ [cytoplasm] + Lead [periplasm] + phosphate [cytoplasm]. Lead (Pb+2) ABC transporter, periplasmatic, no gene assigned.
- Protoheme [extracellular] <-> Protoheme [periplasm]. Protoheme diffusion extracellular to periplasm, no gene assigned.
- ATP [cytoplasm] + H2O [cytoplasm] + Protoheme [periplasm] -> ADP [cytoplasm] + H+ [cytoplasm] + Protoheme [cytoplasm] + phosphate [cytoplasm]. Heme transport via ABC system, periplasmatic, no gene assigned.
- L-phenylalanine [extracellular] <-> L-phenylalanine [periplasm]. L-phenylalanine diffusion extracellular to periplasm, no gene assigned.
- H+ [periplasm] + L-phenylalanine [periplasm] <-> H+ [cytoplasm] + L-phenylalanine [cytoplasm]. L-phenylalanine reversible transport via proton symport, periplasmatic, no gene assigned.
- Pimelate [extracellular] <-> Pimelate [periplasm]. Pimelate diffusion extracellular to periplasm, no gene assigned.
- Pimelate [periplasm] <-> Pimelate [cytoplasm]. pimelate transport via diffusion, reversible, periplasmatic, no gene assigned.
- ATP [cytoplasm] + H2O [cytoplasm] + phosphate [periplasm] -> ADP [cytoplasm] + H+ [cytoplasm] + 2 phosphate [cytoplasm]. phosphate transport via ABC system, periplasmatic, no gene assigned.
- H+ [periplasm] + phosphate [periplasm] -> H+ [cytoplasm] + phosphate [cytoplasm]. PIt6b irreversible, periplasmatic, no gene assigned.
- 3 Sodium [periplasm] + phosphate [periplasm] -> 3 Sodium [cytoplasm] + phosphate [cytoplasm]. PIt7ir, periplasmatic, no gene assigned.
- phosphate [extracellular] <-> phosphate [periplasm]. hydrogenphosphate diffusion extracellular to periplasm, no gene assigned.
- (R)-Pantothenate [extracellular] <-> (R)-Pantothenate [periplasm]. (R)-Pantothenate diffusion extracellular to periplasm, no gene assigned.
- Sodium [periplasm] + (R)-Pantothenate [periplasm] -> Sodium [cytoplasm] + (R)-Pantothenate [cytoplasm]. Pantothenate sodium symporter, periplasmatic, no gene assigned.
- H+ [cytoplasm] + Propionate [cytoplasm] <-> H+ [periplasm] + Propionate [periplasm]. Propionate transport via proton symport reversible, periplasmatic, no gene assigned.
- Propionate [extracellular] <-> Propionate [periplasm]. propionate diffusion extracellular to periplasm, no gene assigned.
- H+ [cytoplasm] + Diphosphate [cytoplasm] -> H+ [periplasm] + Diphosphate [periplasm]. Diphosphate export via proton symport, periplasmatic, no gene assigned.
- Diphosphate [extracellular] <-> Diphosphate [periplasm]. Diphosphate diffusion extracellular to periplasm, no gene assigned.
- Prontosil [extracellular] <-> Prontosil [periplasm]. Prontosil diffusion extracellular to periplasm, no gene assigned.
- H+ [periplasm] + Prontosil [periplasm] <-> H+ [cytoplasm] + Prontosil [cytoplasm]. Prontosil transport via proton symport, periplasmatic, no gene assigned.
- L-proline [extracellular] <-> L-proline [periplasm]. L-proline diffusion extracellular to periplasm, no gene assigned.
- L-proline [periplasm] <-> L-proline [cytoplasm]. Transport of Proline via Pat4, periplasmatic, no gene assigned.
- ATP [cytoplasm] + H2O [cytoplasm] + L-proline [periplasm] -> ADP [cytoplasm] + H+ [cytoplasm] + phosphate [cytoplasm] + L-proline [cytoplasm]. L-proline transport via ABC system, periplasmatic, no gene assigned.
- H+ [periplasm] + L-proline [periplasm] -> H+ [cytoplasm] + L-proline [cytoplasm]. L proline transport in via proton symport, periplasmatic, no gene assigned.
- Sodium [periplasm] + L-proline [periplasm] -> Sodium [cytoplasm] + L-proline [cytoplasm]. Na+/Proline-L Symporter, periplasmatic, no gene assigned.
- Putrescine [extracellular] <-> Putrescine [periplasm]. Putrescine diffusion extracellular to periplasm, no gene assigned.
- ATP [cytoplasm] + H2O [cytoplasm] + Putrescine [periplasm] -> ADP [cytoplasm] + H+ [cytoplasm] + phosphate [cytoplasm] + Putrescine [cytoplasm]. Putrescine-ABC transport, periplasmatic (EC 3.6.3.31), no gene assigned.
- H+ [periplasm] + Putrescine [periplasm] <-> H+ [cytoplasm] + Putrescine [cytoplasm]. putrescine transport in via proton symport, periplasmatic, no gene assigned.
- Pyruvate [extracellular] <-> Pyruvate [periplasm]. pyruvate diffusion extracellular to periplasm, no gene assigned.
- Riboflavin [extracellular] <-> Riboflavin [periplasm]. Riboflavin diffusion extracellular to periplasm, no gene assigned.
- H+ [periplasm] + Riboflavin [periplasm] <-> H+ [cytoplasm] + Riboflavin [cytoplasm]. riboflavin transport in via proton symport reversible, periplasmatic, no gene assigned.
- D-ribose [extracellular] <-> D-ribose [periplasm]. D-ribose diffusion extracellular to periplasm, no gene assigned.
- ATP [cytoplasm] + H2O [cytoplasm] + D-ribose [periplasm] -> ADP [cytoplasm] + H+ [cytoplasm] + phosphate [cytoplasm] + D-ribose [cytoplasm]. D-ribose transport via ABC system, periplasmatic (EC 3.6.3.17), no gene assigned.
- ATP [cytoplasm] + H2O [cytoplasm] + D-ribose [cytoplasm] -> ADP [cytoplasm] + H+ [cytoplasm] + phosphate [cytoplasm] + D-ribose [periplasm]. D-ribose transport out via ABC system, periplasmatic, no gene assigned.
- Salicin [extracellular] <-> Salicin [periplasm]. Salicin diffusion extracellular to periplasm, no gene assigned.
- Phosphoenolpyruvate [cytoplasm] + Salicin [periplasm] -> Pyruvate [cytoplasm] + Salicin 6-phosphate [cytoplasm]. salicin transport via PEP:Pyr PTS, periplasmatic, no gene assigned.
- Sulfanilamide [extracellular] <-> Sulfanilamide [periplasm]. Sulfanilamide diffusion extracellular to periplasm, no gene assigned.
- H+ [periplasm] + Sulfanilamide [periplasm] <-> H+ [cytoplasm] + Sulfanilamide [cytoplasm]. Sulfanilamide transport via proton symport, periplasmatic, no gene assigned.
- D-glucitol [extracellular] <-> D-glucitol [periplasm]. D-glucitol diffusion extracellular to periplasm, no gene assigned.
- Phosphoenolpyruvate [cytoplasm] + D-glucitol [periplasm] -> Pyruvate [cytoplasm] + D-Sorbitol 6-phosphate [cytoplasm]. D sorbitol transport via PEPPyr PTS, periplasmatic, no gene assigned.
- D-serine [extracellular] <-> D-serine [periplasm]. D-serine diffusion extracellular to periplasm, no gene assigned.
- H+ [periplasm] + D-serine [periplasm] <-> H+ [cytoplasm] + D-serine [cytoplasm]. d_Serine transport via proton symport, periplasmatic, no gene assigned.
- L-serine [extracellular] <-> L-serine [periplasm]. L-serine diffusion extracellular to periplasm, no gene assigned.
- H+ [periplasm] + L-serine [periplasm] -> H+ [cytoplasm] + L-serine [cytoplasm]. Major Facilitator (Mfs) Tcdb:2.A.18.8.1, periplasmatic, no gene assigned.
- L-serine [periplasm] <-> L-serine [cytoplasm]. Major Facilitator (Mfs) Tcdb:2.A.1.44.1, periplasmatic, no gene assigned.
- Siroheme [extracellular] <-> Siroheme [periplasm]. Siroheme diffusion extracellular to periplasm, no gene assigned.
- ATP [cytoplasm] + H2O [cytoplasm] + Siroheme [periplasm] -> ADP [cytoplasm] + H+ [cytoplasm] + phosphate [cytoplasm] + Siroheme [cytoplasm]. Siroheme transport via ABC system, periplasmatic, no gene assigned.
- sulfate [extracellular] <-> sulfate [periplasm]. sulfate diffusion extracellular to periplasm, no gene assigned.
- H+ [periplasm] + sulfate [periplasm] <-> H+ [cytoplasm] + sulfate [cytoplasm]. sulfate transport in via proton symport, periplasmatic, no gene assigned.
- ATP [cytoplasm] + H2O [cytoplasm] + sulfate [periplasm] -> ADP [cytoplasm] + H+ [cytoplasm] + phosphate [cytoplasm] + sulfate [cytoplasm]. sulfate transport via ABC system, periplasmatic (EC 3.6.3.25), no gene assigned.
- Spermidine [extracellular] <-> Spermidine [periplasm]. Spermidine diffusion extracellular to periplasm, no gene assigned.
- ATP [cytoplasm] + H2O [cytoplasm] + Spermidine [periplasm] -> ADP [cytoplasm] + H+ [cytoplasm] + phosphate [cytoplasm] + Spermidine [cytoplasm]. spermidine transport via ABC system, periplasmatic (EC 3.6.3.31), no gene assigned.
- Sulfasalazine [extracellular] <-> Sulfasalazine [periplasm]. Sulfasalazine diffusion extracellular to periplasm, no gene assigned.
- H+ [periplasm] + Sulfasalazine [periplasm] <-> H+ [cytoplasm] + Sulfasalazine [cytoplasm]. Sulfasalazine transport via proton symport, periplasmatic, no gene assigned.
- Succinate [extracellular] <-> Succinate [periplasm]. Succinate diffusion extracellular to periplasm, no gene assigned.
- 2 H+ [periplasm] + Succinate [periplasm] -> 2 H+ [cytoplasm] + Succinate [cytoplasm]. succinate transport via proton symport (2 H), periplasmatic, no gene assigned.
- Succinate [cytoplasm] <-> Succinate [periplasm]. Succinate transport via diffusion, periplasmatic, no gene assigned.
- Sucrose [extracellular] <-> Sucrose [periplasm]. Sucrose diffusion extracellular to periplasm, no gene assigned.
- Phosphoenolpyruvate [cytoplasm] + Sucrose [periplasm] -> Pyruvate [cytoplasm] + Sucrose 6-phosphate [cytoplasm]. sucrose transport via PEP:Pyr PTS, periplasmatic, no gene assigned.
- sulfoacetate [extracellular] <-> sulfoacetate [periplasm]. sulfoacetate diffusion extracellular to periplasm, no gene assigned.
- ATP [cytoplasm] + H2O [cytoplasm] + sulfoacetate [periplasm] -> ADP [cytoplasm] + H+ [cytoplasm] + phosphate [cytoplasm] + sulfoacetate [cytoplasm]. sulfoacetate transport via ABC system, periplasmatic, no gene assigned.
- Sulfapyridine [extracellular] <-> Sulfapyridine [periplasm]. Sulfapyridine diffusion extracellular to periplasm, no gene assigned.
- H+ [periplasm] + Sulfapyridine [periplasm] <-> H+ [cytoplasm] + Sulfapyridine [cytoplasm]. Sulfapyridine transport via proton symport, periplasmatic, no gene assigned.
- 1,2,4-Triaminobenzene [extracellular] <-> 1,2,4-Triaminobenzene [periplasm]. 1,2,4-Triaminobenzene diffusion extracellular to periplasm, no gene assigned.
- H+ [periplasm] + 1,2,4-Triaminobenzene [periplasm] <-> H+ [cytoplasm] + 1,2,4-Triaminobenzene [cytoplasm]. 1 2 4-Triaminobenzene transport via proton symport, periplasmatic, no gene assigned.
- Taurine [extracellular] <-> Taurine [periplasm]. Taurine diffusion extracellular to periplasm, no gene assigned.
- ATP [cytoplasm] + H2O [cytoplasm] + Taurine [periplasm] -> ADP [cytoplasm] + H+ [cytoplasm] + phosphate [cytoplasm] + Taurine [cytoplasm]. taurine transport via ABC system, periplasmatic (EC 3.6.3.36), no gene assigned.
- Thiamin [extracellular] <-> Thiamin [periplasm]. Thiamin diffusion extracellular to periplasm, no gene assigned.
- ATP [cytoplasm] + H2O [cytoplasm] + Thiamin [periplasm] -> ADP [cytoplasm] + H+ [cytoplasm] + phosphate [cytoplasm] + Thiamin [cytoplasm]. thiamine transport via ABC system, periplasmatic, no gene assigned.
- H+ [cytoplasm] + Thiamin [periplasm] <-> H+ [periplasm] + Thiamin [cytoplasm]. Thiamine Transport in via Proton Antiport, periplasmatic, no gene assigned.
- Trehalose [extracellular] <-> Trehalose [periplasm]. Trehalose diffusion extracellular to periplasm, no gene assigned.
- Phosphoenolpyruvate [cytoplasm] + Trehalose [periplasm] -> Pyruvate [cytoplasm] + alpha,alpha-Trehalose 6-phosphate [cytoplasm]. trehalose transport via PEP:Pyr PTS, periplasmatic (EC 2.7.1.69), no gene assigned.
- L-tryptophan [extracellular] <-> L-tryptophan [periplasm]. L-tryptophan diffusion extracellular to periplasm, no gene assigned.
- H+ [periplasm] + L-tryptophan [periplasm] <-> H+ [cytoplasm] + L-tryptophan [cytoplasm]. L-tryptophan reversible transport via proton symport, periplasmatic, no gene assigned.
- thiosulfate(2-) [extracellular] <-> thiosulfate(2-) [periplasm]. thiosulfate(2-) diffusion extracellular to periplasm, no gene assigned.
- ATP [cytoplasm] + H2O [cytoplasm] + thiosulfate(2-) [periplasm] -> ADP [cytoplasm] + H+ [cytoplasm] + phosphate [cytoplasm] + thiosulfate(2-) [cytoplasm]. thiosulfate transport via ABC system, periplasmatic (EC 3.6.3.25), no gene assigned.
- tetradecanoate (n-C14:0) [extracellular] <-> tetradecanoate (n-C14:0) [periplasm]. tetradecanoate (n-C14:0) diffusion extracellular to periplasm, no gene assigned.
- H+ [periplasm] + tetradecanoate (n-C14:0) [periplasm] -> H+ [cytoplasm] + tetradecanoate (n-C14:0) [cytoplasm]. Tetradecanoate transport via proton symport, periplasmatic, no gene assigned.
- L-tyrosine [extracellular] <-> L-tyrosine [periplasm]. L-tyrosine diffusion extracellular to periplasm, no gene assigned.
- H+ [periplasm] + L-tyrosine [periplasm] <-> H+ [cytoplasm] + L-tyrosine [cytoplasm]. L-tyrosine reversible transport via proton symport, periplasmatic, no gene assigned.
- uracil [extracellular] <-> uracil [periplasm]. uracil diffusion extracellular to periplasm, no gene assigned.
- H+ [periplasm] + uracil [periplasm] -> H+ [cytoplasm] + uracil [cytoplasm]. uracil transport in via proton symport, periplasmatic, no gene assigned.
- Urea [extracellular] <-> Urea [periplasm]. Urea diffusion extracellular to periplasm, no gene assigned.
- Urea [periplasm] <-> Urea [cytoplasm]. Urea Transport via Facilitate Diffusion, periplasmatic, no gene assigned.
- L-valine [extracellular] <-> L-valine [periplasm]. L-valine diffusion extracellular to periplasm, no gene assigned.
- ATP [cytoplasm] + H2O [cytoplasm] + L-valine [periplasm] -> ADP [cytoplasm] + H+ [cytoplasm] + phosphate [cytoplasm] + L-valine [cytoplasm]. L-valine transport via ABC system, periplasmatic, no gene assigned.
- H+ [periplasm] + L-valine [periplasm] <-> H+ [cytoplasm] + L-valine [cytoplasm]. L-valine reversible transport via proton symport, periplasmatic, no gene assigned.
- Sodium [periplasm] + L-valine [periplasm] -> Sodium [cytoplasm] + L-valine [cytoplasm]. L-Valine Transport in via Sodium Symport, periplasmatic, no gene assigned.
- Xanthine [extracellular] <-> Xanthine [periplasm]. Xanthine diffusion extracellular to periplasm, no gene assigned.
- H+ [periplasm] + Xanthine [periplasm] -> H+ [cytoplasm] + Xanthine [cytoplasm]. xanthine transport in via proton symport, periplasmatic, no gene assigned.
- aldehydo-D-xylose [extracellular] <-> aldehydo-D-xylose [periplasm]. aldehydo-D-xylose diffusion extracellular to periplasm, no gene assigned.
- ATP [cytoplasm] + H2O [cytoplasm] + aldehydo-D-xylose [periplasm] -> ADP [cytoplasm] + H+ [cytoplasm] + phosphate [cytoplasm] + aldehydo-D-xylose [cytoplasm]. D-xylose transport via ABC system, periplasmatic, no gene assigned.